L-alanine biosynthesis I in an organism or community that the file does not name
Subsystem of output (mishakula-group/BioEMMA_article), a genome-scale metabolic model of an organism or community that the file does not name. It holds 4 reactions and 4 genes.

- 2-Oxoglutarate + L-Leucine ⇌ L-Glutamate + 4MOP in the cytosol. L-Leucine:2-oxoglutarate aminotransferase (EC 2.6.1.6, 2.6.1.42), encoded by BJKHBEAE_00475 or BJKHBEAE_01739 or BJKHBEAE_03046. KEGG R01090; MetaNetX MNXR96229.
- 2-Oxoglutarate + L-Valine ⇌ L-Glutamate + 3-Methyl-2-oxobutanoate in the cytosol. L-Valine:2-oxoglutarate aminotransferase (EC 2.6.1.6, 2.6.1.42), encoded by BJKHBEAE_00475 or BJKHBEAE_01739 or BJKHBEAE_03046. KEGG R01214; MetaNetX MNXR96230.
- 2-Oxoglutarate + L-Isoleucine ⇌ L-Glutamate + 3MOP in the cytosol. L-Isoleucine:2-oxoglutarate aminotransferase (EC 2.6.1.6, 2.6.1.42), encoded by BJKHBEAE_00475 or BJKHBEAE_01739 or BJKHBEAE_03046. KEGG R02199; MetaNetX MNXR96228.
- Pyruvate + L-Valine ⇌ L-Alanine + 3-Methyl-2-oxobutanoate in the cytosol. L-Valine:pyruvate aminotransferase (EC 2.6.1.66), encoded by BJKHBEAE_02981. KEGG R01215; MetaNetX MNXR105217.

Genes: BJKHBEAE_00475, BJKHBEAE_01739, BJKHBEAE_03046, BJKHBEAE_02981